# Cardiolipin Biosynthesis CL(18:1(9Z)/14:0/20:3(11Z,14Z,17Z)/20:2(11Z,14Z)) (SMP0213962)

Organism: Homo sapiens
Category: Metabolite Pathway / Metabolic

## Summary
Cardiolipin (CL) is an important component of the inner mitochondrial membrane where it constitutes about 20% of the total lipid composition. It is essential for the optimal function of numerous enzymes that are involved in mitochondrial energy metabolism (Wikipedia). Cardiolipin biosynthesis occurs mainly in the mitochondria, but there also exists an alternative synthesis route for CDP-diacylglycerol that takes place in the endoplasmic reticulum. This second route may supplement this pathway. All membrane-localized enzymes are coloured dark green in the image. First, dihydroxyacetone phosphate (or glycerone phosphate) from glycolysis is used by the cytosolic enzyme glycerol-3-phosphate dehydrogenase [NAD(+)] to synthesize sn-glycerol 3-phosphate. Second, the mitochondrial outer membrane enzyme glycerol-3-phosphate acyltransferase esterifies an acyl-group to the sn-1 position of sn-glycerol 3-phosphate to form 1-acyl-sn-glycerol 3-phosphate (lysophosphatidic acid or LPA). Third, the enzyme 1-acyl-sn-glycerol-3-phosphate acyltransferase converts LPA into phosphatidic acid (PA or 1,2-diacyl-sn-glycerol 3-phosphate) by esterifying an acyl-group to the sn-2 position of the glycerol backbone. PA is then transferred to the inner mitochondrial membrane to continue cardiolipin synthesis. Fourth, magnesium-dependent phosphatidate cytidylyltransferase catalyzes the conversion of PA into CDP-diacylglycerol. Fifth, CDP-diacylglycerol--glycerol-3-phosphate 3-phosphatidyltransferase synthesizes phosphatidylglycerophosphate (PGP). Sixth, phosphatidylglycerophosphatase and protein-tyrosine phosphatase dephosphorylates PGP to form phosphatidylglycerol (PG). Last, cardiolipin synthase catalyzes the synthesis of cardiolipin by transferring a phosphatidyl group from a second CDP-diacylglycerol to PG. It requires a divalent metal cation cofactor.

## Proteins
Glycerol-3-phosphate dehydrogenase [NAD(+)], cytoplasmic (GPD1, P21695); 1-Acyl-sn-glycerol-3-phosphate acyltransferase epsilon (AGPAT5, Q9NUQ2); Phosphatidate cytidylyltransferase 2 (CDS2, O95674); CDP-diacylglycerol--glycerol-3-phosphate 3-phosphatidyltransferase, mitochondrial (PGS1, Q32NB8); Phosphatidylglycerophosphatase and protein-tyrosine phosphatase 1 (PTPMT1, Q8WUK0); Cardiolipin synthase (CRLS1, Q9UJA2); Glycerol-3-phosphate acyltransferase

## Genes in the diagram
GPAM

## Metabolites
CDP-DG(18:1(9Z)/14:0); Coenzyme A; Cytidine monophosphate; Cytidine triphosphate; Dihydroxyacetone phosphate; Glycerol 3-phosphate; Hydrogen Ion; LysoPA(18:1(9Z)/0:0); NAD; NADH; Oleoyl-CoA; PA(18:1(9Z)/14:0); PG(16:0/16:0); PGP(18:1(9Z)/14:0); Phosphate; Pyrophosphate; Tetradecanoyl-CoA ; Water

## Reactions among these elements
1. Dihydroxyacetone phosphate + NADH => Glycerol 3-phosphate + NAD; catalyst: Glycerol-3-phosphate dehydrogenase [NAD(+)], cytoplasmic (GPD1)
2. Oleoyl-CoA + Glycerol 3-phosphate => Coenzyme A + LysoPA(18:1(9Z)/0:0); catalyst: Glycerol-3-phosphate acyltransferase (GPAM), glycerol-3-phosphate acyltransferase

## References
PMID 16678169, PMID 21173190, PMID 22409430, PMID 18238778, PMID 24549054, PMID 7772607, PMID 14702039, PMID 17974005